One subsystem of filtered-Reactions.tbl (DriesClose/Validation-PaRMMoSaHN), a genome-scale metabolic model of an organism or community that the file does not name: 9 reactions and 3 genes.

1. Anaerobic Adenosine desoxribonucleotide-triphosphate reductase, EC 1.1.98.6
   H+ + ATP + Formate -> H2O + CO2 + dATP  (cytosol)
   Genes: MAHDIM_01990

2. Anaerobic Cytosine desoxribonucleotide-triphosphate reductase, EC 1.1.98.6
   H+ + Formate + CTP -> H2O + CO2 + dCTP  (cytosol)
   Genes: MAHDIM_01990

3. Anaerobic Guanine desoxribonucleotide-triphosphate reductase, EC 1.1.98.6
   H+ + Formate + GTP -> H2O + CO2 + dGTP  (cytosol)
   Genes: MAHDIM_01990

4. Anaerobic Uridine desoxribonucleotide-triphosphate reductase, EC 1.1.98.6
   H+ + UTP + Formate -> H2O + CO2 + dUTP  (cytosol)
   Genes: MAHDIM_01990

5. 2'-Deoxyadenosine 5'-diphosphate:oxidized-thioredoxin 2'-oxidoreductase, EC 1.17.4.1
   ADP + trdrd -> H2O + dADP + trdox  (cytosol)
   Genes: MAHDIM_05965 and MAHDIM_05970
   KEGG R02017; MetaNetX MNXR104060

6. 2'-Deoxyribonucleoside diphosphate:oxidized-thioredoxin 2'-oxidoreductase, EC 1.17.4.1
   H2O + trdox + 2'-Deoxyribonucleoside diphosphate <-> trdrd + Ribonucleoside diphosphate  (cytosol)
   Genes: MAHDIM_05965 and MAHDIM_05970
   KEGG R04294; MetaNetX MNXR108790

7. 2'-Deoxyguanosine 5'-diphosphate:oxidized-thioredoxin 2'-oxidoreductase, EC 1.17.4.1
   GDP + trdrd -> H2O + dGDP + trdox  (cytosol)
   Genes: MAHDIM_05965 and MAHDIM_05970
   KEGG R02019; MetaNetX MNXR104062

8. 2'-Deoxyuridine 5'-diphosphate:oxidized-thioredoxin 2'-oxidoreductase, EC 1.17.4.1
   UDP + trdrd -> H2O + dUDP + trdox  (cytosol)
   Genes: MAHDIM_05965 and MAHDIM_05970
   KEGG R02018; MetaNetX MNXR104066

9. 2'-Deoxycytidine diphosphate:oxidized-thioredoxin 2'-oxidoreductase, EC 1.17.4.1
   CDP + trdrd -> H2O + dCDP + trdox  (cytosol)
   Genes: MAHDIM_05965 and MAHDIM_05970
   KEGG R02024; MetaNetX MNXR104064

Subsystem: adenosine deoxyribonucleotides de novo biosynthesis II